One subsystem of Gut microbiome atlas model msp_0903, a genome-scale metabolic model of Oscillibacter sp. 57 20 (metagenomic species pangenome msp_0903): 5 reactions.
The model file names no subsystems; reactions are grouped by the subsystem or pathway that their identifiers have in BiGG, VMH, KEGG or MetaCyc, so a group may be only a fragment of its pathway.

1. ATP:D-glucose 6-phosphotransferase, EC 2.7.1.1, 2.7.1.2
   ATP + D-Glucose → ADP + D-glucose-6-phosphate  (cytosol)

2. myo-Inositol:NAD+ 2-oxidoreductase, EC 1.1.1.18
   NADH + H+ + 2-Inosose → NAD + L-Inositol  (cytosol)

3. 1D-myo-Inositol 3-phosphate phosphahydrolase, EC 3.1.3.25
   H2O + Inositol 3-phosphate → Phosphate + H+ + L-Inositol  (cytosol)

4. dTDPglucose 4,6-hydro-lyase, EC 4.2.1.46
   dTDPglucose → H2O + dTDP-4-oxo-6-deoxy-D-glucose  (cytosol)

5. dTDP-6-deoxy-L-mannose:NADP+ 4-oxidoreductase, EC 1.1.1.133
   NADPH + H+ + dTDP-4-oxo-L-rhamnose → NADP + dTDP-rhamnose  (cytosol)

Subsystem: Streptomycin biosynthesis